Cardiolipin Biosynthesis CL(18:1(9Z)/18:2(9Z,12Z)/18:2(9Z,11Z)/20:4(5Z,8Z,11Z,14Z)) (SMP0214839)

Organism: Homo sapiens
Category: Metabolite Pathway / Metabolic

Reactions among these elements
1. Dihydroxyacetone phosphate + NADH => Glycerol 3-phosphate + NAD; enzyme: Glycerol-3-phosphate dehydrogenase [NAD(+)], cytoplasmic (GPD1)
2. Oleoyl-CoA + Glycerol 3-phosphate => Coenzyme A + LysoPA(18:1(9Z)/0:0); enzyme: Glycerol-3-phosphate acyltransferase (GPAM), glycerol-3-phosphate acyltransferase
3. LysoPA(18:1(9Z)/0:0) + Linoleoyl-CoA => PA(18:1(9Z)/18:2(9Z,12Z)) + Coenzyme A; enzyme: 1-Acyl-sn-glycerol-3-phosphate acyltransferase epsilon (AGPAT5)
4. Cytidine triphosphate + PA(18:1(9Z)/18:2(9Z,12Z)) => Pyrophosphate + CDP-DG(18:1(9Z)/18:2(9Z,12Z)); enzyme: Phosphatidate cytidylyltransferase 2 (CDS2)
5. CDP-DG(18:1(9Z)/18:2(9Z,12Z)) + Glycerol 3-phosphate => PGP(18:1(9Z)/18:2(9Z,12Z)) + Cytidine monophosphate; enzyme: CDP-diacylglycerol--glycerol-3-phosphate 3-phosphatidyltransferase, mitochondrial (PGS1)

Proteins
Glycerol-3-phosphate dehydrogenase [NAD(+)], cytoplasmic (GPD1, P21695); 1-Acyl-sn-glycerol-3-phosphate acyltransferase epsilon (AGPAT5, Q9NUQ2); Phosphatidate cytidylyltransferase 2 (CDS2, O95674); CDP-diacylglycerol--glycerol-3-phosphate 3-phosphatidyltransferase, mitochondrial (PGS1, Q32NB8); Phosphatidylglycerophosphatase and protein-tyrosine phosphatase 1 (PTPMT1, Q8WUK0); Cardiolipin synthase (CRLS1, Q9UJA2); Glycerol-3-phosphate acyltransferase

Genes in the diagram
GPAM

Metabolites
CDP-DG(18:1(9Z)/18:2(9Z,12Z)); Coenzyme A; Cytidine monophosphate; Cytidine triphosphate; Dihydroxyacetone phosphate; Glycerol 3-phosphate; Hydrogen Ion; Linoleoyl-CoA; LysoPA(18:1(9Z)/0:0); NAD; NADH; Oleoyl-CoA; PA(18:1(9Z)/18:2(9Z,12Z)); PG(16:0/16:0); PGP(18:1(9Z)/18:2(9Z,12Z)); Phosphate; Pyrophosphate; Water

Summary
Cardiolipin (CL) is an important component of the inner mitochondrial membrane where it constitutes about 20% of the total lipid composition. It is essential for the optimal function of numerous enzymes that are involved in mitochondrial energy metabolism (Wikipedia). Cardiolipin biosynthesis occurs mainly in the mitochondria, but there also exists an alternative synthesis route for CDP-diacylglycerol that takes place in the endoplasmic reticulum. This second route may supplement this pathway. All membrane-localized enzymes are coloured dark green in the image. First, dihydroxyacetone phosphate (or glycerone phosphate) from glycolysis is used by the cytosolic enzyme glycerol-3-phosphate dehydrogenase [NAD(+)] to synthesize sn-glycerol 3-phosphate. Second, the mitochondrial outer membrane enzyme glycerol-3-phosphate acyltransferase esterifies an acyl-group to the sn-1 position of sn-glycerol 3-phosphate to form 1-acyl-sn-glycerol 3-phosphate (lysophosphatidic acid or LPA). Third, the enzyme 1-acyl-sn-glycerol-3-phosphate acyltransferase converts LPA into phosphatidic acid (PA or 1,2-diacyl-sn-glycerol 3-phosphate) by esterifying an acyl-group to the sn-2 position of the glycerol backbone. PA is then transferred to the inner mitochondrial membrane to continue cardiolipin synthesis. Fourth, magnesium-dependent phosphatidate cytidylyltransferase catalyzes the conversion of PA into CDP-diacylglycerol. Fifth, CDP-diacylglycerol--glycerol-3-phosphate 3-phosphatidyltransferase synthesizes phosphatidylglycerophosphate (PGP). Sixth, phosphatidylglycerophosphatase and protein-tyrosine phosphatase dephosphorylates PGP to form phosphatidylglycerol (PG). Last, cardiolipin synthase catalyzes the synthesis of cardiolipin by transferring a phosphatidyl group from a second CDP-diacylglycerol to PG. It requires a divalent metal cation cofactor.

References
PMID 16678169, PMID 21173190, PMID 22409430, PMID 18238778, PMID 24549054, PMID 7772607, PMID 14702039, PMID 17974005